One subsystem of Path2Models BMID000000141576, a genome-scale metabolic model of Listeria monocytogenes serovar 1/2a (strain ATCC BAA-679 / EGD-e): 15 reactions and 20 genes.
The model assigns no subsystems; reactions are grouped by the KEGG pathway of their KEGG reaction, so a group may be only a fragment of its pathway. Arrows are two-way because the pipeline did not curate directions.

- H2O + cis-aconitate(3-) <=> isocitrate(3-) in the intracellular. isocitrate hydro-lyase (cis-aconitate-forming) (EC 4.2.1.3), encoded by citB [lmo1641].
- H2O + cis-aconitate(3-) <=> citrate in the intracellular. citrate hydro-lyase (cis-aconitate-forming) (EC 4.2.1.3, 4.2.1.4), encoded by citB [lmo1641] or MetaCyc_LMO1641_MONOMER.
- H2O + acetyl-CoA(4-) + oxaloacetate <=> H(+) + CoA + citrate in the intracellular. acetyl-CoA:oxaloacetate C-acetyltransferase (thioester-hydrolysing) (EC 2.3.3.1, 2.3.3.3, 4.1.3.7), encoded by citZ [lmo1567] or MetaCyc_LMO1567_MONOMER.
- CoA + acetoacetyl-CoA(4-) <=> 2 acetyl-CoA(4-) in the intracellular. Acetyl-CoA:acetyl-CoA C-acetyltransferase (EC 2.3.1.16, 2.3.1.9), encoded by lmo1414.
- H(+) + L-glutamine zwitterion + ADP + phosphate <=> NH4(+) + ATP + L-glutamate in the intracellular. L-Glutamate:ammonia ligase (ADP-forming) (EC 6.3.1.2), encoded by glnA [lmo1299].
- glycine + (6S)-5,6,7,8-tetrahydrofolate + NAD(+) <=> NADH(2-) + CO(2) + NH4(+) + (6R)-5,10-methylenetetrahydrofolate in the intracellular. glycine synthase (EC 1.4.4.2, 1.8.1.4, 2.1.2.10), encoded by lmo2425 or gcvT [lmo1348] or MetaCyc_LMO1348_MONOMER.
- formate + NAD(+) <=> NADH(2-) + CO(2) in the intracellular. Formate:NAD+ oxidoreductase (EC 1.2.1.2), encoded by lmo2586 or MetaCyc_LMO2586_MONOMER.
- H(+) + NADH(2-) + oxaloacetate <=> NAD(+) + (S)-malate in the intracellular. (S)-malate:NAD+ oxidoreductase (EC 1.1.1.299, 1.1.1.37, 1.1.1.38), encoded by MetaCyc_LMO0210_MONOMER.
- (6R)-5,10-methylenetetrahydrofolate + H2O + glycine <=> L-serine + (6S)-5,6,7,8-tetrahydrofolate in the intracellular. 5,10-Methylenetetrahydrofolate:glycine hydroxymethyltransferase (EC 2.1.2.1), encoded by glyA [lmo2539] or gcvT [lmo1348] or MetaCyc_LMO2539_MONOMER.
- L-serine + glyoxylate <=> glycine + 3-hydroxypyruvate in the intracellular. L-Serine:glyoxylate aminotransferase (EC 2.6.1.45), encoded by glyA [lmo2539].
- H2O + 10-formyltetrahydrofolate(2-) <=> H(+) + formate + (6S)-5,6,7,8-tetrahydrofolate in the intracellular. 10-Formyltetrahydrofolate amidohydrolase (EC 3.5.1.10), no gene assigned.
- H(+) + 3-phospho-D-glycerate + ADP <=> D-glycerate + ATP in the intracellular. ATP:(R)-glycerate 3-phosphotransferase (EC 2.7.1.31), encoded by lmo2736 or lmo2832.
- pyruvate + glyoxylate <=> 4-hydroxy-2-oxoglutarate(2-) in the intracellular. 4-hydroxy-2-oxoglutarate glyoxylate-lyase (pyruvate-forming) (EC 4.1.1.3, 4.1.2.14, 4.1.3.16), encoded by lmo1969.
- 2 H2O + dioxygen <=> 2 hydrogen peroxide in the intracellular. hydrogen-peroxide:hydrogen-peroxide oxidoreductase (EC 1.11.1.21, 1.11.1.6), encoded by kat [lmo2785] or MetaCyc_LMO2785_MONOMER.
- H2O + crotonoyl-CoA(4-) <=> (R)-3-hydroxybutanoyl-CoA(4-) in the intracellular. (3R)-3-Hydroxybutanoyl-CoA hydro-lyase (EC 1.1.1.36, 4.2.1.55), encoded by MetaCyc_LMO1673_MONOMER.

Subsystem: Glyoxylate and dicarboxylate metabolism